# Biosynthesis of amino acids - Kangiella koreensis
KEGG pathway kko01230
Organism: Kangiella koreensis (Prokaryotes > Bacteria > other Gammaproteobacteria > Kangiella)
The steps and any description are KEGG's general ones. This genome's genes are matched to them by orthology.
Class: Pathway map

Lysine biosynthesis, succinyl-DAP pathway, aspartate => lysine (module M00016, complete in this genome)
1. L-Aspartate => 4-Phospho-L-aspartate. ATP + L-Aspartate <=> ADP + 4-Phospho-L-aspartate (R00480, EC 2.7.2.4). Catalysed by aspartate kinase: Kkor_2143; bifunctional aspartokinase / homoserine dehydrogenase 2: Kkor_1611; bifunctional diaminopimelate decarboxylase / aspartate kinase: Kkor_2143, Kkor_1828.
2. 4-Phospho-L-aspartate => L-Aspartate 4-semialdehyde. L-Aspartate 4-semialdehyde + Orthophosphate + NADP+ <=> 4-Phospho-L-aspartate + NADPH + H+ (R02291, EC 1.2.1.11). Catalysed by aspartate-semialdehyde dehydrogenase: Kkor_1487.
3. L-Aspartate 4-semialdehyde => (2S,4S)-4-Hydroxy-2,3,4,5-tetrahydrodipicolinate. L-Aspartate 4-semialdehyde + Pyruvate <=> (2S,4S)-4-Hydroxy-2,3,4,5-tetrahydrodipicolinate + H2O (R10147, EC 4.3.3.7). Catalysed by 4-hydroxy-tetrahydrodipicolinate synthase: Kkor_1627.
4. (2S,4S)-4-Hydroxy-2,3,4,5-tetrahydrodipicolinate => 2,3,4,5-Tetrahydrodipicolinate. 2,3,4,5-Tetrahydrodipicolinate + NAD+ + H2O <=> (2S,4S)-4-Hydroxy-2,3,4,5-tetrahydrodipicolinate + NADH + H+ (R04198, EC 1.17.1.8). Catalysed by 4-hydroxy-tetrahydrodipicolinate reductase: Kkor_2387. Alternatively: 2,3,4,5-Tetrahydrodipicolinate + NADP+ + H2O <=> (2S,4S)-4-Hydroxy-2,3,4,5-tetrahydrodipicolinate + NADPH + H+ (R04199, EC 1.17.1.8). Catalysed by 4-hydroxy-tetrahydrodipicolinate reductase: Kkor_2387.
5. 2,3,4,5-Tetrahydrodipicolinate => N-Succinyl-2-L-amino-6-oxoheptanedioate. Succinyl-CoA + 2,3,4,5-Tetrahydrodipicolinate + H2O <=> CoA + N-Succinyl-2-L-amino-6-oxoheptanedioate (R04365, EC 2.3.1.117). Catalysed by 2,3,4,5-tetrahydropyridine-2,6-dicarboxylate N-succinyltransferase: Kkor_1922.
6. N-Succinyl-2-L-amino-6-oxoheptanedioate => N-Succinyl-LL-2,6-diaminoheptanedioate. N-Succinyl-LL-2,6-diaminoheptanedioate + 2-Oxoglutarate <=> N-Succinyl-2-L-amino-6-oxoheptanedioate + L-Glutamate (R04475, EC 2.6.1.17). Catalysed by acetylornithine/N-succinyldiaminopimelate aminotransferase: Kkor_0788.
7. N-Succinyl-LL-2,6-diaminoheptanedioate => LL-2,6-Diaminoheptanedioate. N-Succinyl-LL-2,6-diaminoheptanedioate + H2O <=> Succinate + LL-2,6-Diaminoheptanedioate (R02734, EC 3.5.1.18). Catalysed by succinyl-diaminopimelate desuccinylase: Kkor_1869, Kkor_1924.
8. LL-2,6-Diaminoheptanedioate <=> meso-2,6-Diaminoheptanedioate (R02735, EC 5.1.1.7). Catalysed by diaminopimelate epimerase: Kkor_0175.
9. meso-2,6-Diaminoheptanedioate => L-Lysine. meso-2,6-Diaminoheptanedioate <=> L-Lysine + CO2 (R00451, EC 4.1.1.20). Catalysed by diaminopimelate decarboxylase: Kkor_0146; bifunctional diaminopimelate decarboxylase / aspartate kinase: Kkor_2143, Kkor_1828.

Arginine biosynthesis, glutamate => acetylcitrulline => arginine (module M00845, complete in this genome)
1. L-Glutamate => N-Acetyl-L-glutamate. Acetyl-CoA + L-Glutamate <=> CoA + N-Acetyl-L-glutamate (R00259, EC 2.3.1.1). Catalysed by bifunctional N-acetylglutamate synthase/kinase: Kkor_0546.
2. N-Acetyl-L-glutamate => N-Acetyl-L-glutamate 5-phosphate. ATP + N-Acetyl-L-glutamate <=> ADP + N-Acetyl-L-glutamate 5-phosphate (R02649, EC 2.7.2.8). Catalysed by bifunctional N-acetylglutamate synthase/kinase: Kkor_0546.
3. N-Acetyl-L-glutamate 5-phosphate => N-Acetyl-L-glutamate 5-semialdehyde. N-Acetyl-L-glutamate 5-semialdehyde + Orthophosphate + NADP+ <=> N-Acetyl-L-glutamate 5-phosphate + NADPH + H+ (R03443, EC 1.2.1.38). Catalysed by N-acetyl-gamma-glutamyl-phosphate reductase: Kkor_0547.
4. N-Acetyl-L-glutamate 5-semialdehyde => N-Acetylornithine. N-Acetylornithine + 2-Oxoglutarate <=> N-Acetyl-L-glutamate 5-semialdehyde + L-Glutamate (R02283, EC 2.6.1.11). Catalysed by acetylornithine/N-succinyldiaminopimelate aminotransferase: Kkor_0788.
5. N-Acetylornithine + Carbamoyl phosphate => N-Acetyl-L-citrulline. Carbamoyl phosphate + N-Acetylornithine <=> Orthophosphate + N-Acetyl-L-citrulline (R07245, EC 2.1.3.9). Catalysed by N-acetylornithine carbamoyltransferase: Kkor_0543.
6. N-Acetyl-L-citrulline => L-Citrulline. N-Acetyl-L-citrulline + H2O <=> Acetate + L-Citrulline (R09107, EC 3.5.1.16). Catalysed by acetylornithine deacetylase: Kkor_0545.
7. L-Citrulline + L-Aspartate => N-(L-Arginino)succinate. ATP + L-Citrulline + L-Aspartate <=> AMP + Diphosphate + N-(L-Arginino)succinate (R01954, EC 6.3.4.5). Catalysed by argininosuccinate synthase: Kkor_0544.
8. N-(L-Arginino)succinate => L-Arginine + Fumarate. N-(L-Arginino)succinate <=> Fumarate + L-Arginine (R01086, EC 4.3.2.1). Catalysed by argininosuccinate lyase: Kkor_0548.

Shikimate pathway, phosphoenolpyruvate + erythrose-4P => chorismate (module M00022, complete in this genome)
1. Phosphoenolpyruvate + D-Erythrose 4-phosphate => 2-Dehydro-3-deoxy-D-arabino-heptonate 7-phosphate. Phosphoenolpyruvate + D-Erythrose 4-phosphate + H2O <=> 2-Dehydro-3-deoxy-D-arabino-heptonate 7-phosphate + Orthophosphate (R01826, EC 2.5.1.54). Catalysed by 3-deoxy-7-phosphoheptulonate synthase: Kkor_1585, Kkor_2121; 3-deoxy-7-phosphoheptulonate synthase: Kkor_1648.
2. 2-Dehydro-3-deoxy-D-arabino-heptonate 7-phosphate => 3-Dehydroquinate. 2-Dehydro-3-deoxy-D-arabino-heptonate 7-phosphate <=> 3-Dehydroquinate + Orthophosphate (R03083, EC 4.2.3.4). Catalysed by 3-dehydroquinate synthase: Kkor_2239.
3. 3-Dehydroquinate => 3-Dehydroshikimate. 3-Dehydroquinate <=> 3-Dehydroshikimate + H2O (R03084, EC 4.2.1.10). Catalysed by 3-dehydroquinate dehydratase II: Kkor_0256.
4. 3-Dehydroshikimate => Shikimate. Shikimate + NADP+ <=> 3-Dehydroshikimate + NADPH + H+ (R02413, EC 1.1.1.25). Catalysed by shikimate dehydrogenase: Kkor_0160.
5. Shikimate => Shikimate 3-phosphate. ATP + Shikimate <=> ADP + Shikimate 3-phosphate (R02412, EC 2.7.1.71). Catalysed by shikimate kinase: Kkor_2240.
6. Shikimate 3-phosphate => 5-O-(1-Carboxyvinyl)-3-phosphoshikimate. Phosphoenolpyruvate + Shikimate 3-phosphate <=> Orthophosphate + 5-O-(1-Carboxyvinyl)-3-phosphoshikimate (R03460, EC 2.5.1.19). Catalysed by 3-phosphoshikimate 1-carboxyvinyltransferase: Kkor_1640.
7. 5-O-(1-Carboxyvinyl)-3-phosphoshikimate => Chorismate. 5-O-(1-Carboxyvinyl)-3-phosphoshikimate <=> Chorismate + Orthophosphate (R01714, EC 4.2.3.5). Catalysed by chorismate synthase: Kkor_1639.

Tryptophan biosynthesis, chorismate => tryptophan (module M00023, complete in this genome)
1. Chorismate => Anthranilate. Chorismate + Ammonia <=> Anthranilate + Pyruvate + H2O (R00985, EC 4.1.3.27). Catalysed by anthranilate synthase component I: Kkor_1647; anthranilate synthase component II: Kkor_1646. Alternatively: Chorismate + L-Glutamine <=> Anthranilate + Pyruvate + L-Glutamate (R00986, EC 4.1.3.27). Catalysed by anthranilate synthase component I: Kkor_1647; anthranilate synthase component II: Kkor_1646.
2. Anthranilate => N-(5-Phospho-D-ribosyl)anthranilate. N-(5-Phospho-D-ribosyl)anthranilate + Diphosphate <=> Anthranilate + 5-Phospho-alpha-D-ribose 1-diphosphate (R01073, EC 2.4.2.18). Catalysed by anthranilate phosphoribosyltransferase: Kkor_1645.
3. N-(5-Phospho-D-ribosyl)anthranilate <=> 1-(2-Carboxyphenylamino)-1-deoxy-D-ribulose 5-phosphate (R03509, EC 5.3.1.24). Catalysed by indole-3-glycerol phosphate synthase / phosphoribosylanthranilate isomerase: Kkor_1644.
4. 1-(2-Carboxyphenylamino)-1-deoxy-D-ribulose 5-phosphate => Indoleglycerol phosphate. 1-(2-Carboxyphenylamino)-1-deoxy-D-ribulose 5-phosphate <=> Indoleglycerol phosphate + CO2 + H2O (R03508, EC 4.1.1.48). Catalysed by indole-3-glycerol phosphate synthase / phosphoribosylanthranilate isomerase: Kkor_1644.
5. Indoleglycerol phosphate => L-Tryptophan. L-Serine + Indoleglycerol phosphate <=> L-Tryptophan + D-Glyceraldehyde 3-phosphate + H2O (R02722, EC 4.2.1.20). Catalysed by tryptophan synthase alpha chain: Kkor_1642; tryptophan synthase beta chain: Kkor_1643.

Glycolysis, core module involving three-carbon compounds (module M00002, complete in this genome)
1. Glycerone phosphate <=> D-Glyceraldehyde 3-phosphate. D-Glyceraldehyde 3-phosphate <=> Glycerone phosphate (R01015, EC 5.3.1.1). Catalysed by triosephosphate isomerase (TIM): Kkor_2353.
2. D-Glyceraldehyde 3-phosphate <=> 3-Phospho-D-glyceroyl phosphate. D-Glyceraldehyde 3-phosphate + Orthophosphate + NAD+ <=> 3-Phospho-D-glyceroyl phosphate + NADH + H+ (R01061, EC 1.2.1.12). Catalysed by glyceraldehyde 3-phosphate dehydrogenase (phosphorylating): Kkor_2482.
3. 3-Phospho-D-glyceroyl phosphate <=> 3-Phospho-D-glycerate. ATP + 3-Phospho-D-glycerate <=> ADP + 3-Phospho-D-glyceroyl phosphate (R01512, EC 2.7.2.3). Catalysed by phosphoglycerate kinase: Kkor_2481.
4. 3-Phospho-D-glycerate <=> 2-Phospho-D-glycerate. 2-Phospho-D-glycerate <=> 3-Phospho-D-glycerate (R01518, EC 5.4.2.12). Catalysed by 2,3-bisphosphoglycerate-independent phosphoglycerate mutase: Kkor_2299.
5. 2-Phospho-D-glycerate <=> Phosphoenolpyruvate. 2-Phospho-D-glycerate <=> Phosphoenolpyruvate + H2O (R00658, EC 4.2.1.11). Catalysed by enolase 1/2/3: Kkor_0851.
6. Phosphoenolpyruvate => Pyruvate. ATP + Pyruvate <=> ADP + Phosphoenolpyruvate (R00200, EC 2.7.1.40). Catalysed by pyruvate kinase: Kkor_1559.

Serine biosynthesis, glycerate-3P => serine (module M00020, complete in this genome)
1. 3-Phospho-D-glycerate <=> 3-Phosphonooxypyruvate. 3-Phospho-D-glycerate + NAD+ <=> 3-Phosphonooxypyruvate + NADH + H+ (R01513, EC 1.1.1.95). Catalysed by D-3-phosphoglycerate dehydrogenase / 2-oxoglutarate reductase: Kkor_2479.
2. 3-Phosphonooxypyruvate <=> O-Phospho-L-serine. O-Phospho-L-serine + 2-Oxoglutarate <=> 3-Phosphonooxypyruvate + L-Glutamate (R04173, EC 2.6.1.52). Catalysed by phosphoserine aminotransferase: Kkor_0893.
3. O-Phospho-L-serine => L-Serine. O-Phospho-L-serine + H2O <=> L-Serine + Orthophosphate (R00582, EC 3.1.3.3). Catalysed by phosphoserine phosphatase: Kkor_2005.

Citrate cycle, first carbon oxidation, oxaloacetate => 2-oxoglutarate (module M00010, complete in this genome)
1. Oxaloacetate + Acetyl-CoA => Citrate. Citrate + CoA <=> Acetyl-CoA + H2O + Oxaloacetate (R00351, EC 2.3.3.1, 2.3.3.5). Catalysed by citrate synthase: Kkor_1546; 2-methylcitrate synthase: Kkor_0999.
2. Citrate => Isocitrate. Citrate <=> cis-Aconitate + H2O (R01325, EC 4.2.1.3). Catalysed by aconitate hydratase: Kkor_2204; aconitate hydratase 2 / 2-methylisocitrate dehydratase: Kkor_1049. Then: Isocitrate <=> cis-Aconitate + H2O (R01900, EC 4.2.1.3). Catalysed by aconitate hydratase: Kkor_2204; aconitate hydratase 2 / 2-methylisocitrate dehydratase: Kkor_1049. Alternatively: Citrate <=> Isocitrate (R01324, EC 4.2.1.3). Catalysed by aconitate hydratase: Kkor_2204; aconitate hydratase 2 / 2-methylisocitrate dehydratase: Kkor_1049.
3. Isocitrate => 2-Oxoglutarate. Isocitrate + NADP+ <=> Oxalosuccinate + NADPH + H+ (R01899, EC 1.1.1.42). Catalysed by isocitrate dehydrogenase: Kkor_1100. Then: Oxalosuccinate <=> 2-Oxoglutarate + CO2 (R00268, EC 1.1.1.42). Catalysed by isocitrate dehydrogenase: Kkor_1100. Alternatively: Isocitrate + NADP+ <=> 2-Oxoglutarate + CO2 + NADPH + H+ (R00267, EC 1.1.1.42). Catalysed by isocitrate dehydrogenase: Kkor_1100.

Proline biosynthesis, glutamate => proline (module M00015, complete in this genome)
1. L-Glutamate => L-Glutamyl 5-phosphate. ATP + L-Glutamate <=> ADP + L-Glutamyl 5-phosphate (R00239, EC 2.7.2.11). Catalysed by glutamate 5-kinase: Kkor_1496, Kkor_1497.
2. L-Glutamyl 5-phosphate => L-Glutamate 5-semialdehyde. L-Glutamate 5-semialdehyde + Orthophosphate + NADP+ <=> L-Glutamyl 5-phosphate + NADPH + H+ (R03313, EC 1.2.1.41). Catalysed by glutamate-5-semialdehyde dehydrogenase: Kkor_1498.
3. L-Glutamate 5-semialdehyde => (S)-1-Pyrroline-5-carboxylate. L-Glutamate 5-semialdehyde <=> (S)-1-Pyrroline-5-carboxylate + H2O (R03314). Non-enzymatic.
4. (S)-1-Pyrroline-5-carboxylate => L-Proline. L-Proline + NADP+ <=> (S)-1-Pyrroline-5-carboxylate + NADPH + H+ (R01251, EC 1.5.1.2). Catalysed by pyrroline-5-carboxylate reductase: Kkor_0216.

Cysteine biosynthesis, serine => cysteine (module M00021, complete in this genome)
1. L-Serine => O-Acetyl-L-serine. L-Serine + Acetyl-CoA <=> O-Acetyl-L-serine + CoA (R00586, EC 2.3.1.30). Catalysed by serine O-acetyltransferase: Kkor_1508.
2. O-Acetyl-L-serine + Hydrogen sulfide => L-Cysteine. O-Acetyl-L-serine + Hydrogen sulfide <=> L-Cysteine + Acetate (R00897, EC 2.5.1.47). Catalysed by cysteine synthase: Kkor_0123, Kkor_1615.

Cysteine biosynthesis, homocysteine + serine => cysteine (module M00338, complete in this genome)
1. L-Serine + L-Homocysteine => L-Cystathionine. L-Serine + L-Homocysteine <=> L-Cystathionine + H2O (R01290, EC 4.2.1.22). Catalysed by cystathionine beta-synthase: Kkor_1767.
2. L-Cystathionine => L-Cysteine. L-Cystathionine + H2O <=> L-Cysteine + Ammonia + 2-Oxobutanoate (R01001, EC 4.4.1.1). Catalysed by cystathionine gamma-lyase: Kkor_1765.

Methionine biosynthesis, aspartate => homoserine => methionine (module M00017, partly present)
1. L-Aspartate => 4-Phospho-L-aspartate. Reaction R00480 (Kkor_2143, Kkor_1611, Kkor_1828), as in step 1 of module M00016.
2. 4-Phospho-L-aspartate => L-Aspartate 4-semialdehyde. Reaction R02291 (Kkor_1487), as in step 2 of module M00016.
3. L-Aspartate 4-semialdehyde => L-Homoserine. L-Homoserine + NAD+ <=> L-Aspartate 4-semialdehyde + NADH + H+ (R01773, EC 1.1.1.3). Catalysed by bifunctional aspartokinase / homoserine dehydrogenase 2: Kkor_1611. Alternatively: L-Homoserine + NADP+ <=> L-Aspartate 4-semialdehyde + NADPH + H+ (R01775, EC 1.1.1.3). Catalysed by bifunctional aspartokinase / homoserine dehydrogenase 2: Kkor_1611.
4. L-Homoserine => O-Succinyl-L-homoserine. Succinyl-CoA + L-Homoserine <=> CoA + O-Succinyl-L-homoserine (R01777, EC 2.3.1.46). Catalysed by homoserine O-acetyltransferase/O-succinyltransferase: Kkor_1613.
5. O-Succinyl-L-homoserine => L-Cystathionine. O-Succinyl-L-homoserine + L-Cysteine <=> L-Cystathionine + Succinate (R03260, EC 2.5.1.48). Catalysed by cystathionine gamma-synthase: Kkor_1612.
6. From the product of step 3: L-Homoserine => O-Phospho-L-homoserine. Reaction R01771. No gene is listed for this step.
7. O-Phospho-L-homoserine => L-Cystathionine. Reaction R13363. No gene is listed for this step.
8. L-Cystathionine => L-Homocysteine. Reaction R01286. No gene is listed for this step.
9. L-Homocysteine => L-Methionine. 5-Methyltetrahydrofolate + L-Homocysteine <=> Tetrahydrofolate + L-Methionine (R00946, EC 2.1.1.13). Catalysed by 5-methyltetrahydrofolate--homocysteine methyltransferase: Kkor_1605.

Pentose phosphate pathway, non-oxidative phase, fructose-6P => ribose-5P (module M00007, partly present)
1. D-Fructose 6-phosphate + D-Glyceraldehyde 3-phosphate <=> D-Erythrose 4-phosphate + D-Xylulose 5-phosphate (R01067, EC 2.2.1.1). Catalysed by transketolase: Kkor_2483.
2. D-Erythrose 4-phosphate + D-Fructose 6-phosphate <=> Sedoheptulose 7-phosphate + D-Glyceraldehyde 3-phosphate. Reaction R08575. No gene is listed for this step.
3. Sedoheptulose 7-phosphate + D-Glyceraldehyde 3-phosphate <=> D-Ribose 5-phosphate + D-Xylulose 5-phosphate (R01641, EC 2.2.1.1). Catalysed by transketolase: Kkor_2483.
4. D-Xylulose 5-phosphate <=> D-Ribulose 5-phosphate. D-Ribulose 5-phosphate <=> D-Xylulose 5-phosphate (R01529, EC 5.1.3.1). Catalysed by ribulose-phosphate 3-epimerase: Kkor_0151.
5. D-Ribulose 5-phosphate <=> D-Ribose 5-phosphate. D-Ribose 5-phosphate <=> D-Ribulose 5-phosphate (R01056, EC 5.3.1.6). Catalysed by ribose 5-phosphate isomerase A: Kkor_2473.

Phenylalanine biosynthesis, chorismate => phenylpyruvate => phenylalanine (module M00024, partly present)
1. Chorismate <=> Prephenate (R01715, EC 5.4.99.5). Catalysed by chorismate mutase: Kkor_1453, Kkor_1698; chorismate mutase / prephenate dehydratase: Kkor_1584.
2. Prephenate => Phenylpyruvate. Prephenate <=> Phenylpyruvate + H2O + CO2 (R01373, EC 4.2.1.51). Catalysed by chorismate mutase / prephenate dehydratase: Kkor_1584.
3. Phenylpyruvate => L-Phenylalanine. L-Phenylalanine + 2-Oxoglutarate <=> Phenylpyruvate + L-Glutamate (R00694, EC 2.6.1.1, 2.6.1.9). Catalysed by aspartate aminotransferase: Kkor_0910; histidinol-phosphate aminotransferase: Kkor_0855, Kkor_0896.

Isoleucine biosynthesis, pyruvate => 2-oxobutanoate (module M00535, partly present)
1. Pyruvate => (R)-2-Methylmalate. Reaction R07399. No gene is listed for this step.
2. (R)-2-Methylmalate => 2-Methylmaleate. (R)-2-Methylmalate <=> 2-Methylmaleate + H2O (R03896, EC 4.2.1.35). Catalysed by 3-isopropylmalate/(R)-2-methylmalate dehydratase large subunit: Kkor_0975; 3-isopropylmalate/(R)-2-methylmalate dehydratase small subunit: Kkor_0976.
3. 2-Methylmaleate => D-erythro-3-Methylmalate. 2-Methylmaleate + H2O <=> D-erythro-3-Methylmalate (R03898, EC 4.2.1.35). Catalysed by 3-isopropylmalate/(R)-2-methylmalate dehydratase large subunit: Kkor_0975; 3-isopropylmalate/(R)-2-methylmalate dehydratase small subunit: Kkor_0976.
4. D-erythro-3-Methylmalate => 2-Oxobutanoate. 2-Oxobutanoate + CO2 + NADH + H+ <=> D-erythro-3-Methylmalate + NAD+ (R00994, EC 1.1.1.85). Catalysed by 3-isopropylmalate dehydrogenase: Kkor_0977.

Formaldehyde assimilation, ribulose monophosphate pathway (module M00345, partly present)
1. D-Ribulose 5-phosphate + Formaldehyde <=> D-arabino-Hex-3-ulose 6-phosphate. Reaction R05338. No gene is listed for this step.
2. D-arabino-Hex-3-ulose 6-phosphate <=> D-Fructose 6-phosphate. Reaction R05339. No gene is listed for this step.
3. D-Fructose 6-phosphate <=> D-Fructose 1,6-bisphosphate. ATP + D-Fructose 6-phosphate <=> ADP + D-Fructose 1,6-bisphosphate (R00756, EC 2.7.1.11). Catalysed by ATP-dependent phosphofructokinase / diphosphate-dependent phosphofructokinase: Kkor_0601.
4. D-Fructose 1,6-bisphosphate <=> D-Glyceraldehyde 3-phosphate. D-Fructose 1,6-bisphosphate <=> Glycerone phosphate + D-Glyceraldehyde 3-phosphate (R01068, EC 4.1.2.13). Catalysed by fructose-bisphosphate aldolase, class II: Kkor_2480.

Further reactions
- L-Methionine => S-Adenosyl-L-methionine. Orthophosphate + Diphosphate + S-Adenosyl-L-methionine <=> ATP + L-Methionine + H2O (R00177, EC 2.5.1.6). Catalysed by S-adenosylmethionine synthetase: Kkor_0237.
- N-Acetylornithine => L-Ornithine. N-Acetylornithine + H2O <=> Acetate + L-Ornithine (R00669, EC 3.5.1.16). Catalysed by acetylornithine deacetylase: Kkor_0545.
- 3-(4-Hydroxyphenyl)pyruvate => L-Tyrosine. L-Tyrosine + 2-Oxoglutarate <=> 3-(4-Hydroxyphenyl)pyruvate + L-Glutamate (R00734, EC 2.6.1.1, 2.6.1.9). Catalysed by aspartate aminotransferase: Kkor_0910; histidinol-phosphate aminotransferase: Kkor_0855, Kkor_0896.
- L-Arogenate => L-Phenylalanine. L-Arogenate <=> L-Phenylalanine + H2O + CO2 (R00691, EC 4.2.1.51). Catalysed by chorismate mutase / prephenate dehydratase: Kkor_1584.
- D-Ribose 5-phosphate => 5-Phospho-alpha-D-ribose 1-diphosphate. ATP + D-Ribose 5-phosphate <=> AMP + 5-Phospho-alpha-D-ribose 1-diphosphate (R01049, EC 2.7.6.1). Catalysed by ribose-phosphate pyrophosphokinase: Kkor_0626, Kkor_1311, Kkor_1365.
- 5-Phospho-alpha-D-ribose 1-diphosphate => 1-(5-Phospho-D-ribosyl)-ATP. 1-(5-Phospho-D-ribosyl)-ATP + Diphosphate <=> ATP + 5-Phospho-alpha-D-ribose 1-diphosphate (R01071, EC 2.4.2.17). Catalysed by ATP phosphoribosyltransferase: Kkor_0854.
- N-(5'-Phospho-D-1'-ribulosylformimino)-5-amino-1-(5''-phospho-D-ribosyl)-4-imidazolecarboxamide => D-erythro-1-(Imidazol-4-yl)glycerol 3-phosphate. N-(5'-Phospho-D-1'-ribulosylformimino)-5-amino-1-(5''-phospho-D-ribosyl)-4-imidazolecarboxamide + L-Glutamine <=> D-erythro-1-(Imidazol-4-yl)glycerol 3-phosphate + 1-(5'-Phosphoribosyl)-5-amino-4-imidazolecarboxamide + L-Glutamate (R04558, EC 4.3.2.10). Catalysed by imidazole glycerol-phosphate synthase subunit HisF: Kkor_0858; imidazole glycerol-phosphate synthase subunit HisH: Kkor_0857.
- D-erythro-1-(Imidazol-4-yl)glycerol 3-phosphate => 3-(Imidazol-4-yl)-2-oxopropyl phosphate. D-erythro-1-(Imidazol-4-yl)glycerol 3-phosphate <=> 3-(Imidazol-4-yl)-2-oxopropyl phosphate + H2O (R03457, EC 4.2.1.19). Catalysed by imidazoleglycerol-phosphate dehydratase: Kkor_0856.
- 3-(Imidazol-4-yl)-2-oxopropyl phosphate => L-Histidinol phosphate. L-Histidinol phosphate + 2-Oxoglutarate <=> 3-(Imidazol-4-yl)-2-oxopropyl phosphate + L-Glutamate (R03243, EC 2.6.1.9). Catalysed by histidinol-phosphate aminotransferase: Kkor_0855, Kkor_0896.
- L-2-Aminoadipate 6-semialdehyde => N6-(L-1,3-Dicarboxypropyl)-L-lysine. N6-(L-1,3-Dicarboxypropyl)-L-lysine + NADP+ + H2O <=> L-Glutamate + L-2-Aminoadipate 6-semialdehyde + NADPH + H+ (R02315, EC 1.5.1.10). Catalysed by saccharopine dehydrogenase (NADP+, L-glutamate forming): Kkor_1620.
- 3-Methyl-2-oxobutanoic acid => alpha-Isopropylmalate. alpha-Isopropylmalate + CoA <=> Acetyl-CoA + 3-Methyl-2-oxobutanoic acid + H2O (R01213, EC 2.3.3.13). Catalysed by 2-isopropylmalate synthase: Kkor_0800.
- alpha-Isopropylmalate => (2R,3S)-3-Isopropylmalate. (2R,3S)-3-Isopropylmalate <=> alpha-Isopropylmalate (R10170, EC 4.2.1.33). Catalysed by 3-isopropylmalate/(R)-2-methylmalate dehydratase large subunit: Kkor_0975; 3-isopropylmalate/(R)-2-methylmalate dehydratase small subunit: Kkor_0976.
- (2R,3S)-3-Isopropylmalate => 4-Methyl-2-oxopentanoate. (2R,3S)-3-Isopropylmalate + NAD+ <=> 4-Methyl-2-oxopentanoate + CO2 + NADH + H+ (R10052, EC 1.1.1.85). Catalysed by 3-isopropylmalate dehydrogenase: Kkor_0977.
- L-Aspartate <=> Oxaloacetate. L-Aspartate + 2-Oxoglutarate <=> Oxaloacetate + L-Glutamate (R00355, EC 2.6.1.1). Catalysed by aspartate aminotransferase: Kkor_0910.
- L-Aspartate => L-Asparagine. ATP + L-Aspartate + Ammonia <=> AMP + Diphosphate + L-Asparagine (R00483, EC 6.3.1.1). Catalysed by aspartate--ammonia ligase: Kkor_0564.
- L-Aspartate => L-Asparagine. ATP + L-Aspartate + L-Glutamine + H2O <=> AMP + Diphosphate + L-Asparagine + L-Glutamate (R00578, EC 6.3.5.4). Catalysed by asparagine synthase (glutamine-hydrolysing): Kkor_2050.
- L-Glutamate => L-Glutamine. ATP + L-Glutamate + Ammonia <=> ADP + Orthophosphate + L-Glutamine (R00253, EC 6.3.1.2). Catalysed by glutamine synthetase: Kkor_2288.
- L-Threonine <=> Glycine. L-Threonine <=> Glycine + Acetaldehyde (R00751, EC 4.1.2.48). Catalysed by threonine aldolase: Kkor_1108.
- Glycine <=> L-Serine. 5,10-Methylenetetrahydrofolate + Glycine + H2O <=> Tetrahydrofolate + L-Serine (R00945, EC 2.1.2.1). Catalysed by glycine hydroxymethyltransferase: Kkor_0469.
- L-Serine => Pyruvate. L-Serine <=> Pyruvate + Ammonia (R00220, EC 4.3.1.17). Catalysed by L-serine dehydratase: Kkor_0994.
- (S)-1-Pyrroline-5-carboxylate => L-Proline. L-Proline + NAD+ <=> (S)-1-Pyrroline-5-carboxylate + NADH + H+ (R01248, EC 1.5.1.2). Catalysed by pyrroline-5-carboxylate reductase: Kkor_0216.
- O-Phospho-L-serine => L-Cysteine. O-Phospho-L-serine + Hydrogen sulfide <=> L-Cysteine + Orthophosphate (R07274, EC 2.5.1.47). Catalysed by cysteine synthase: Kkor_0123, Kkor_1615.
- L-Phenylalanine => L-Tyrosine. Tetrahydrobiopterin + L-Phenylalanine + Oxygen <=> Dihydrobiopterin + L-Tyrosine + H2O (R01795, EC 1.14.16.1). Catalysed by phenylalanine-4-hydroxylase: Kkor_1221, Kkor_1520.
- L-Histidinol => L-Histidine. L-Histidinol + 2 NAD+ + H2O <=> L-Histidine + 2 NADH + 2 H+ (R01158, EC 1.1.1.23). Catalysed by histidinol dehydrogenase: Kkor_0860.

Modules complete in this genome
- Serine biosynthesis, glycerate-3P => serine (M00020)
- Cysteine biosynthesis, serine => cysteine (M00021)
- Shikimate pathway, phosphoenolpyruvate + erythrose-4P => chorismate (M00022)
- Tryptophan biosynthesis, chorismate => tryptophan (M00023)
- Ornithine biosynthesis, glutamate => ornithine (M00028)
- Cysteine biosynthesis, homocysteine + serine => cysteine (M00338)
- Citrate cycle, first carbon oxidation, oxaloacetate => 2-oxoglutarate (M00010)
- Glycolysis, core module involving three-carbon compounds (M00002)
- PRPP biosynthesis, ribose-5P => PRPP (M00005)
- Proline biosynthesis, glutamate => proline (M00015)
- Lysine biosynthesis, succinyl-DAP pathway, aspartate => lysine (M00016)
- Leucine biosynthesis, 2-oxoisovalerate => 2-oxoisocaproate (M00432)
- Arginine biosynthesis, glutamate => acetylcitrulline => arginine (M00845)
